Path2Models BMID000000140909: Propanoate metabolism
Organism: Pseudomonas aeruginosa (strain ATCC 15692 / PAO1 / 1C / PRS 101 / LMG 12228)
23 reactions and 43 genes.
The model assigns no subsystems; reactions are grouped by the KEGG pathway of their KEGG reaction, so a group may be only a fragment of its pathway. Arrows are two-way because the pipeline did not curate directions.

reaction | equation | compartment | EC | gene rule | PMID
Acetyl-CoA:acetyl-CoA C-acetyltransferase | CoA + acetoacetyl-CoA(4-) <-> 2 acetyl-CoA(4-) | intracellular | 2.3.1.16, 2.3.1.9 | PA1736 or atoB or PA2553 or PA3589 or PA3925 or PA4785 | -
3-Oxopropanoate:NAD+ oxidoreductase (decarboxylating, CoA-acetylating) | CoA + 3-oxopropanoate + NAD(+) <-> NADH(2-) + CO(2) + acetyl-CoA(4-) | intracellular | 1.2.1.-, 1.2.1.18, 1.2.1.27 | PA0130 or PA0747 or mmsA | -
3-Oxopropanoate:NADP+ oxidoreductase (decarboxylating, CoA-acetylating) | CO(2) + acetyl-CoA(4-) + NADPH <-> CoA + 3-oxopropanoate + NADP(+) | intracellular | 1.2.1.-, 1.2.1.18 | PA0130 or PA0747 or mmsA | -
L-Alanine:3-oxopropanoate aminotransferase | 3-oxopropanoate + L-alanine zwitterion <-> beta-alanine zwitterion + pyruvate | intracellular | 2.6.1.18 | PA0132 or PA5313 or MetaCyc_GCXG_311_MONOMER | -
beta-alanine:2-oxoglutarate aminotransferase | 3-oxopropanoate + L-glutamate <-> beta-alanine zwitterion + 2-oxoglutarate | intracellular | 2.6.1.19, 2.6.1.55 | PA0132 or PA5313 or MetaCyc_GCXG_447_MONOMER | -
(2S,3R)-3-hydroxybutane-1,2,3-tricarboxylate pyruvate-lyase (succinate-forming) | pyruvate + succinate(2-) <-> (2S,3R)-3-hydroxybutane-1,2,3-tricarboxylate | intracellular | 4.1.3.30 | prpB or MetaCyc_GCXG_987_MONOMER | -
(2S,3R)-3-Hydroxybutane-1,2,3-tricarboxylate hydro-lyase | (2S,3R)-3-hydroxybutane-1,2,3-tricarboxylate <-> (Z)-but-2-ene-1,2,3-tricarboxylate + H2O | intracellular | 4.2.1.99 | acnB | -
2-Hydroxybutane-1,2,3-tricarboxylate hydro-lyase | (2R,3S)-2-methylcitrate <-> (Z)-but-2-ene-1,2,3-tricarboxylate + H2O | intracellular | 4.2.1.79 | prpD | -
3-oxopropanoate:NADP+ oxidoreductase (CoA-malonylating) | H(+) + malonyl-CoA(5-) + NADPH <-> CoA + 3-oxopropanoate + NADP(+) | intracellular | 1.2.1.-, 1.2.1.18, 1.2.1.75 | PA0130 or PA0747 or mmsA | -
3-hydroxypropanoate:NAD+ oxidoreductase | H(+) + NADH(2-) + 3-oxopropanoate <-> NAD(+) + 3-hydroxypropanoate | intracellular | 1.1.1.59 | - | -
R03158 | H(+) + CoA + 3-hydroxypropanoate <-> 3-hydroxypropanoyl-CoA(4-) + H2O | intracellular | 3.1.2.4 | - | -
3-Hydroxypropionyl-CoA hydro-lyase | H2O + acryloyl-CoA(4-) <-> 3-hydroxypropanoyl-CoA(4-) | intracellular | 4.2.1.116, 4.2.1.17 | PA1737 or PA1748 or PA1821 or faoA or PA3426 | -
(S)-Methylmalonate semialdehyde:NAD+ oxidoreductase (CoA-propanoylating) | CoA + NAD(+) + (S)-methylmalonate semialdehyde <-> NADH(2-) + CO(2) + propionyl-CoA(4-) | intracellular | 1.2.1.27 | PA0130 or PA0747 or mmsA | -
3-Oxopropanoate:NAD+ oxidoreductase (decarboxylating, CoA-acetylating) | H(+) + NADH(2-) + (R)-methylmalonyl-CoA(5-) <-> CoA + NAD(+) + (S)-methylmalonate semialdehyde | intracellular | 1.2.1.18 | PA0130 or PA0747 or mmsA | -
propanoyl-CoA:phosphate propanoyltransferase | CoA + propanoyl phosphate <-> propionyl-CoA(4-) + phosphate | intracellular | 2.3.1.8, 2.3.1.n10 | pta | -
Propionyladenylate:CoA propionyltransferase | H(+) + AMP + propionyl-CoA(4-) <-> CoA + propanoyl-AMP(1-) | intracellular | 6.2.1.1, 6.2.1.17 | PA3568 or acsA or PA2555 or acsB | -
ATP:propanoate adenylyltransferase | H(+) + ATP + propionate <-> diphosphate(3-) + propanoyl-AMP(1-) | intracellular | 2.8.3.1, 6.2.1.1, 6.2.1.17 | PA3568 or acsA or PA2555 or acsB | -
propanoyl-CoA:oxaloacetate C-propanoyltransferase (thioester-hydrolysing, 1-carboxyethyl-forming) | H2O + oxaloacetate + propionyl-CoA(4-) <-> H(+) + (2R,3S)-2-methylcitrate + CoA | intracellular | 2.3.3.5, 4.1.3.31 | prpC | -
Propanoyl-CoA:(acceptor) 2,3-oxidoreductase | Electron-transferring flavoprotein + propionyl-CoA(4-) <-> a reduced electron-transfer flavoprotein + acryloyl-CoA(4-) | intracellular | 1.3.8.7, 1.3.99.3 | PA0879 or PA1187 or PA1535 or PA2550 or PA4435 or PA4994 | -
Acetyl-CoA:carbon-dioxide ligase (ADP-forming) | H(+) + malonyl-CoA(5-) + ADP + phosphate <-> acetyl-CoA(4-) + ATP + bicarbonate | intracellular | 6.4.1.2 | PA0494 or accD or accA or accB or accC | -
ATP:propanoate phosphotransferase | ATP + propionate <-> propanoyl phosphate + ADP | intracellular | 2.7.2.1, 2.7.2.15 | ackA or MetaCyc_GCXG_1029_MONOMER | -
Succinate:CoA ligase (ADP-forming) | ADP + phosphate + succinyl-CoA(5-) <-> CoA + succinate(2-) + ATP | intracellular | 6.2.1.4, 6.2.1.5 | sucC or sucD | -
Succinate:CoA ligase (GDP-forming) | H(+) + CoA + succinate(2-) + GTP <-> GDP(2-) + phosphate + succinyl-CoA(5-) | intracellular | 6.2.1.4 | sucC or sucD | -

Genes: sucC, sucD, PA1736, atoB, PA2553, PA3589, PA3925, PA4785, PA0130, PA0747, mmsA, PA1737, PA1748, PA1821, faoA, PA3426, PA0132, PA5313, MetaCyc_GCXG_311_MONOMER, PA0494, accD, accA, accB, accC, pta, prpD, acnB, PA3568, acsA, PA2555, acsB, ackA, MetaCyc_GCXG_1029_MONOMER, prpB, MetaCyc_GCXG_987_MONOMER, prpC, PA0879, PA1187, PA1535, PA2550, PA4435, PA4994, MetaCyc_GCXG_447_MONOMER